One subsystem of Gut microbiome atlas model msp_0893, a genome-scale metabolic model of Faecalibacterium prausnitzii 2 (metagenomic species pangenome msp_0893): 46 reactions.
The model file names no subsystems; reactions are grouped by the subsystem or pathway that their identifiers have in BiGG, VMH, KEGG or MetaCyc, so a group may be only a fragment of its pathway.

1. UDPglucose pyrophosphohydrolase, EC 3.6.1.8, 3.6.1.9, 3.6.1.45
   H2O + UDP-glucose -> Glucose-1-phosphate + UMP  (cytosol)

2. ATP:nucleoside-phosphate phosphotransferase, EC 2.7.4.4, 2.7.4.14, 2.7.4.22, 2.7.4.-
   ATP + UMP <-> ADP + UDP  (cytosol)

3. Uridine 5'-monophosphate phosphohydrolase, EC 3.1.3.5, 3.1.3.5
   H2O + UMP -> Phosphate + H+ + Uridine  (cytosol)

4. ATP:uridine 5'-phosphotransferase, EC 2.7.1.48
   ATP + Uridine -> ADP + UMP  (cytosol)

5. Orotidine-5'-phosphate carboxy-lyase, EC 4.1.1.23
   H+ + Orotidylic acid <-> CO2 + UMP  (cytosol)

6. UTP:uridine 5'-phosphotransferase, EC 2.7.1.48
   UTP + Uridine -> UDP + UMP  (cytosol)

7. GTP:uridine 5'-phosphotransferase, EC 2.7.1.48
   GTP + Uridine -> GDP + UMP  (cytosol)

8. ITP:uridine 5'-phosphotransferase, EC 2.7.1.48
   ITP + Uridine -> IDP + UMP  (cytosol)

9. Uridine:orthophosphate ribosyltransferase, EC 2.4.2.2, 2.4.2.3
   Phosphate + H+ + Uridine <-> Uracil + Ribose 1-phosphate  (cytosol)

10. UMP:pyrophosphate phosphoribosyltransferase, EC 2.4.2.9
   Uracil + PRPP -> PPi + UMP  (cytosol)

11. deoxyuridine:orthophosphate 2-deoxy-D-ribosyltransferase, EC 2.4.2.1, 2.4.2.4, 2.4.2.23, 2.4.2.2
   Phosphate + H+ + Deoxyuridine <-> Uracil + deoxyribose-1-phosphate  (cytosol)

12. Thymidine:orthophosphate deoxyribosyltransferase, EC 2.4.2.4
   Phosphate + H+ + Thymidine <-> Thymine + deoxyribose-1-phosphate  (cytosol)

13. Cytidine:orthophosphate alpha-D-ribosyltransferase, EC 2.4.2.2
   Phosphate + H+ + Cytidine <-> Cytosine + Ribose 1-phosphate  (cytosol)

14. dGTP:uridine 5'-phosphotransferase, EC 2.7.1.48
   dGTP + Uridine -> UMP + dGDP  (cytosol)

15. dUTP:uridine 5'-phosphotransferase, EC 2.7.1.48
   Uridine + dUTP -> UMP + dUDP  (cytosol)

16. ATP:dTMP phosphotransferase, EC 2.7.4.4, 2.7.4.9
   ATP + dUMP <-> ADP + dUDP  (cytosol)

17. Cytidine-5'-monophosphate phosphohydrolase, EC 3.1.3.5, 3.1.3.5
   H2O + CMP -> Phosphate + H+ + Cytidine  (cytosol)

18. ATP:cytidine 5'-phosphotransferase, EC 2.7.1.48
   ATP + Cytidine -> ADP + CMP  (cytosol)

19. UTP:cytidine 5'-phosphotransferase, EC 2.7.1.48
   UTP + Cytidine -> UDP + CMP  (cytosol)

20. GTP:cytidine 5'-phosphotransferase, EC 2.7.1.48
   GTP + Cytidine -> GDP + CMP  (cytosol)

21. ITP:cytidine 5'-phosphotransferase, EC 2.7.1.48
   ITP + Cytidine -> CMP + IDP  (cytosol)

22. Cytidine aminohydrolase, EC 3.5.4.5
   H2O + H+ + Cytidine -> NH3 + Uridine  (cytosol)

23. dGTP:cytidine 5'-phosphotransferase, EC 2.7.1.48
   dGTP + Cytidine -> CMP + dGDP  (cytosol)

24. dUTP:cytidine 5'-phosphotransferase, EC 2.7.1.48
   dUTP + Cytidine -> CMP + dUDP  (cytosol)

25. ATP:CMP phosphotransferase, EC 2.7.4.14
   ATP + CMP <-> ADP + CDP  (cytosol)

26. UTP:ammonia ligase(ADP-forming), EC 6.3.4.2
   ATP + NH3 + UTP <-> ADP + Phosphate + CTP + 2 H+  (cytosol)

27. CTP pyrophosphohydrolase, EC 3.6.1.8
   H2O + CTP -> PPi + CMP  (cytosol)

28. UTP:ammonia ligase(ADP-forming), EC 6.3.4.2
   H2O + ATP + L-Glutamine + UTP -> ADP + Phosphate + L-Glutamate + CTP + 2 H+  (cytosol)

29. Carbon-dioxide:L-glutamine amido-ligase (ADP-forming,, EC 6.3.5.5
   H2O + 2 ATP + L-Glutamine + H2CO3 -> 2 ADP + Phosphate + L-Glutamate + H+ + Carbamoylphosphate  (cytosol)

30. Carbamoyl-phosphate:L-aspartate carbamoyltransferase, EC 2.1.3.2
   L-Aspartate + Carbamoylphosphate -> Phosphate + 2 H+ + N-Carbamoyl-L-aspartate  (cytosol)

31. (S)-Dihydroorotate amidohydrolase, EC 3.5.2.3
   H2O + S-Dihydroorotate <-> H+ + N-Carbamoyl-L-aspartate  (cytosol)

32. Uridine triphosphate pyrophosphohydrolase, EC 3.6.1.8, 3.6.1.19
   H2O + UTP -> PPi + UMP  (cytosol)

33. (S)-Dihydroorotate:(acceptor) oxidoreductase, EC 1.3.1.14, 1.3.99.11, 1.3.3.2
   NADH + H+ + Orotate -> NAD + S-Dihydroorotate  (cytosol)

34. Orotidine-5'-phosphate:pyrophosphate phosphoribosyltransferase, EC 2.4.2.10
   PRPP + Orotate -> PPi + Orotidylic acid  (cytosol)

35. ATP:dTMP phosphotransferase, EC 2.7.4.12, 2.7.4.9
   ATP + dTMP <-> ADP + dTDP  (cytosol)

36. Deoxycytidine aminohydrolase, EC 3.5.4.14, 3.5.4.5
   H2O + H+ + Deoxycytidine -> NH3 + Deoxyuridine  (cytosol)

37. ATP:deoxyuridine 5'-phosphotransferase, EC 2.7.1.21
   ATP + Deoxyuridine -> ADP + dUMP  (cytosol)

38. 5'-nucleotidase (dUMP), EC 3.1.3.5, 3.1.3.5
   H2O + dUMP -> Phosphate + H+ + Deoxyuridine  (cytosol)

39. ATP:pseudouridine 5'-phosphotransferase, EC 2.7.1.83
   ATP + Pseudouridine -> ADP + Pseudouridine 5'-phosphate  (cytosol)

40. 2',3'-Cyclic UMP 3'-nucleotidohydrolase, EC 3.1.4.16
   H2O + 2',3'-Cyclic UMP -> 3'-UMP  (cytosol)

41. Uridine 3'-monophosphate phosphohydrolase, EC 3.1.3.6
   H2O + 3'-UMP -> Phosphate + H+ + Uridine  (cytosol)

42. 2',3'-Cyclic CMP 3'-nucleotidohydrolase, EC 3.1.4.16
   H2O + 2',3'-Cyclic CMP -> 3'-CMP  (cytosol)

43. Cytidine 3'-phosphate phosphohydrolase, EC 3.1.3.6
   H2O + 3'-CMP -> Phosphate + H+ + Cytidine  (cytosol)

44. Ribonucleotide reductase: UTP, EC 1.17.4.2
   UTP + trdrd -> H2O + dUTP + trdox  (cytosol)

45. dUTP nucleotidohydrolase, EC 3.6.1.19, 3.6.1.23
   H2O + dUTP -> PPi + dUMP  (cytosol)

46. TRDR, EC 1.6.4.5, 1.8.1.9
   NADP + trdrd -> NADPH + H+ + trdox  (cytosol)

Subsystem: Pyrimidine metabolism